NAD biosynthesis from 2-amino-3-carboxymuconate semialdehyde in an organism that the file does not name
Subsystem of halo_metacyc_kegg (Halo-GEM), a genome-scale metabolic model of an organism that the file does not name. It holds 3 reactions and 3 genes.

reaction | equation | compartment | EC | gene rule | PMID
QUINOPRIBOTRANS-RXN: quinolinate phosphoribosyltransferase (decarboxylating);nicotinate-nucleotide pyrophosphorylase;quinolinate phosphoribosyl transferase (decarboxylating) | 2 H+ + 5-phospho-alpha-D-ribose 1-diphosphate + quinolinate => CO2 + beta-nicotinate D-ribonucleotide + diphosphate | system | 2.4.2.19 | TD01GL003065 | -
NICONUCADENYLYLTRAN-RXN: nicotinamide mononucleotide adenylyltransferase;nicotinate mononucleotide adenylyltransferase;nicotinate nucleotide adenylyltransferase;nicotinate-mononucleotide adenylyltransferase | ATP + beta-nicotinate D-ribonucleotide + H+ => nicotinate adenine dinucleotide + diphosphate | system | 2.7.7.18 | TD01GL001560 | -
NAD-SYNTH-GLN-RXN: glutamine-dependent NAD(+) synthetase;NAD+ synthetase, glutamine dependent;NAD synthetase (glutamine dependent);glutamine-dependent NAD synthase | ATP + nicotinate adenine dinucleotide + L-glutamine + H2O => AMP + L-glutamate + NAD+ + diphosphate + H+ | system | 6.3.5.1 | TD01GL003209 | -

Genes: TD01GL003065, TD01GL001560, TD01GL003209